# Ascorbate and aldarate metabolism - Mycoplasmopsis bovis HB0801
KEGG pathway mbi00053
Organism: Mycoplasmopsis bovis HB0801 (Prokaryotes > Bacteria > Mycoplasmatota > Mycoplasmopsis)
Genes are placed on KEGG's reference pathway by orthology. The organism may not use every step.
Class: Metabolism > Carbohydrate metabolism

## Ascorbate degradation, ascorbate => D-xylulose-5P (module M00550, partly present)
Step 1: Ascorbate => L-Ascorbate 6-phosphate. Protein N(pi)-phospho-L-histidine + Ascorbate <=> Protein histidine + L-Ascorbate 6-phosphate (R07671, EC 2.7.1.194). Catalysed by ascorbate PTS system EIIA or EIIAB component: ulaC (Mbov_0721); ascorbate PTS system EIIB component: ulaB (Mbov_0722); ascorbate PTS system EIIC component: ulaA (Mbov_0723).
Step 2: L-Ascorbate 6-phosphate => 3-Dehydro-L-gulonate 6-phosphate. Reaction R07677. No gene is listed for this step.
Step 3: 3-Dehydro-L-gulonate 6-phosphate => L-Xylulose 5-phosphate. 3-Dehydro-L-gulonate 6-phosphate + H+ <=> L-Xylulose 5-phosphate + CO2 (R07125, EC 4.1.1.85). Catalysed by 3-dehydro-L-gulonate-6-phosphate decarboxylase: sgaH (Mbov_0720).
Step 4: L-Xylulose 5-phosphate => L-Ribulose 5-phosphate. L-Ribulose 5-phosphate <=> L-Xylulose 5-phosphate (R03244, EC 5.1.3.22). Catalysed by L-ribulose-5-phosphate 3-epimerase: sgaU (Mbov_0719).
Step 5: L-Ribulose 5-phosphate <=> D-Xylulose 5-phosphate (R05850, EC 5.1.3.4). Catalysed by L-ribulose-5-phosphate 4-epimerase: sgaE (Mbov_0718).
